Pathway: Metabolic pathways - Rhodovulum sp. HP10 (part 5 of 8)
KEGG pathway rhov01100
Organism: Rhodovulum sp. HP10 (Prokaryotes > Bacteria > Alphaproteobacteria > Rhodovulum)
Derived from the reference map by orthology, which does not show that the pathway is active here.

## Pantothenate biosynthesis, valine/L-aspartate => pantothenate (module M00119, partly present)
(2) 3-Methyl-2-oxobutanoic acid <=> 2-Dehydropantoate. 5,10-Methylenetetrahydrofolate + 3-Methyl-2-oxobutanoic acid + H2O <=> Tetrahydrofolate + 2-Dehydropantoate (R01226, EC 2.1.2.11). Catalysed by 3-methyl-2-oxobutanoate hydroxymethyltransferase: panB (ACK8CO_14705).
(3) 2-Dehydropantoate <=> (R)-Pantoate. (R)-Pantoate + NADP+ <=> 2-Dehydropantoate + NADPH + H+ (R02472, EC 1.1.1.169). Catalysed by 2-dehydropantoate 2-reductase: ACK8CO_00545.
(4) New starting compound: L-Aspartate <=> beta-Alanine. Reaction R00489. No gene is listed for this step.
(5) (R)-Pantoate + beta-Alanine <=> Pantothenate. ATP + (R)-Pantoate + beta-Alanine <=> AMP + Diphosphate + Pantothenate (R02473, EC 6.3.2.1). Catalysed by pantoate--beta-alanine ligase: panC (ACK8CO_14710).

## C5 isoprenoid biosynthesis, mevalonate pathway (module M00095, partly present)
(1) Acetyl-CoA <=> Acetoacetyl-CoA. Reaction R00238 (bktB, ACK8CO_10675, ACK8CO_10895, ACK8CO_16105, ACK8CO_16685), as in step 1 of module M00373.
(2) Acetoacetyl-CoA + Acetyl-CoA <=> (S)-3-Hydroxy-3-methylglutaryl-CoA. Reaction R01978. No gene is listed for this step.
(3) (S)-3-Hydroxy-3-methylglutaryl-CoA <=> (R)-Mevalonate. Reaction R02082. No gene is listed for this step.
(4) (R)-Mevalonate <=> (R)-5-Phosphomevalonate. ATP + (R)-Mevalonate <=> ADP + (R)-5-Phosphomevalonate (R02245, EC 2.7.1.36). Catalysed by mevalonate kinase: ACK8CO_15015, ACK8CO_15020.
(5) (R)-5-Phosphomevalonate <=> (R)-5-Diphosphomevalonate. Reaction R03245. No gene is listed for this step.
(6) (R)-5-Diphosphomevalonate <=> Isopentenyl diphosphate. ATP + (R)-5-Diphosphomevalonate <=> ADP + Orthophosphate + Isopentenyl diphosphate + CO2 (R01121, EC 4.1.1.33). Catalysed by diphosphomevalonate decarboxylase: mvaD (ACK8CO_15025).
(7) Isopentenyl diphosphate <=> Dimethylallyl diphosphate. Reaction R01123 (idi), as in step 8 of module M00096.

## Phenylalanine biosynthesis, chorismate => phenylpyruvate => phenylalanine (module M00024, partly present)
(1) Chorismate <=> Prephenate (R01715, EC 5.4.99.5). Catalysed by chorismate mutase: ACK8CO_05900.
(2) Prephenate <=> Phenylpyruvate. Prephenate <=> Phenylpyruvate + H2O + CO2 (R01373, EC 4.2.1.51). Catalysed by prephenate dehydratase: ACK8CO_07075.
(3) Phenylpyruvate <=> L-Phenylalanine. L-Phenylalanine + 2-Oxoglutarate <=> Phenylpyruvate + L-Glutamate (R00694, EC 2.6.1.1, 2.6.1.9). Catalysed by aspartate aminotransferase: ACK8CO_11070, ACK8CO_18335; histidinol-phosphate aminotransferase: hisC, ACK8CO_14405.

## Polyamine biosynthesis, arginine => agmatine => putrescine => spermidine (module M00133, partly present)
(1) L-Arginine <=> Agmatine. Reaction R00566. No gene is listed for this step.
(2) Agmatine <=> Putrescine. Agmatine + H2O <=> Putrescine + Urea (R01157, EC 3.5.3.11). Catalysed by agmatinase: speB (ACK8CO_17175).
(3) New starting compound: S-Adenosyl-L-methionine <=> S-Adenosylmethioninamine. S-Adenosyl-L-methionine + H+ <=> S-Adenosylmethioninamine + CO2 (R00178, EC 4.1.1.50). Catalysed by S-adenosylmethionine decarboxylase: speD (ACK8CO_18995).
(4) S-Adenosylmethioninamine + Putrescine <=> Spermidine. S-Adenosylmethioninamine + Putrescine <=> 5'-Methylthioadenosine + Spermidine (R01920, EC 2.5.1.16). Catalysed by spermidine synthase: speE (ACK8CO_18985).

## CMP-KDO biosynthesis, ribulose-5P => CMP-KDO (module M00063, partly present)
(1) D-Ribulose 5-phosphate <=> D-Arabinose 5-phosphate. D-Arabinose 5-phosphate <=> D-Ribulose 5-phosphate (R01530, EC 5.3.1.13). Catalysed by arabinose-5-phosphate isomerase: ACK8CO_09090.
(2) D-Arabinose 5-phosphate <=> 3-Deoxy-D-manno-octulosonate 8-phosphate. 3-Deoxy-D-manno-octulosonate 8-phosphate + Orthophosphate <=> Phosphoenolpyruvate + D-Arabinose 5-phosphate + H2O (R03254, EC 2.5.1.55). Catalysed by 2-dehydro-3-deoxyphosphooctonate aldolase (KDO 8-P synthase): kdsA (ACK8CO_05845).
(3) 3-Deoxy-D-manno-octulosonate 8-phosphate <=> 3-Deoxy-D-manno-octulosonate. Reaction R03350. No gene is listed for this step.
(4) 3-Deoxy-D-manno-octulosonate <=> CMP-3-deoxy-D-manno-octulosonate. CTP + 3-Deoxy-D-manno-octulosonate <=> Diphosphate + CMP-3-deoxy-D-manno-octulosonate (R03351, EC 2.7.7.38). Catalysed by 3-deoxy-manno-octulosonate cytidylyltransferase (CMP-KDO synthetase): ACK8CO_09130.

## Assimilatory sulfate reduction, sulfate => H2S (module M00176, partly present)
(1) Sulfate <=> Adenylyl sulfate. ATP + Sulfate <=> Diphosphate + Adenylyl sulfate (R00529, EC 2.7.7.4). Catalysed by sulfate adenylyltransferase: ACK8CO_06730.
(2) Adenylyl sulfate <=> 3'-Phosphoadenylyl sulfate. Reaction R00509. No gene is listed for this step.
(3) 3'-Phosphoadenylyl sulfate <=> Sulfite. Thioredoxin + 3'-Phosphoadenylyl sulfate <=> Thioredoxin disulfide + Sulfite + Adenosine 3',5'-bisphosphate (R02021, EC 1.8.4.8). Catalysed by phosphoadenosine phosphosulfate reductase: ACK8CO_02050, ACK8CO_13365.
(4) Sulfite <=> Hydrogen sulfide. Hydrogen sulfide + 3 NADP+ + 3 H2O <=> Sulfite + 3 NADPH + 3 H+ (R00858, EC 1.8.1.2). Catalysed by sulfite reductase (NADPH) flavoprotein alpha-component: ACK8CO_06000; sulfite reductase (NADPH) hemoprotein beta-component: ACK8CO_02045.

## Isoleucine biosynthesis, pyruvate => 2-oxobutanoate (module M00535, partly present)
(1) Pyruvate <=> (R)-2-Methylmalate. Reaction R07399. No gene is listed for this step.
(2) (R)-2-Methylmalate <=> 2-Methylmaleate. (R)-2-Methylmalate <=> 2-Methylmaleate + H2O (R03896, EC 4.2.1.35). Catalysed by 3-isopropylmalate/(R)-2-methylmalate dehydratase large subunit: leuC; 3-isopropylmalate/(R)-2-methylmalate dehydratase small subunit: leuD.
(3) 2-Methylmaleate <=> D-erythro-3-Methylmalate. 2-Methylmaleate + H2O <=> D-erythro-3-Methylmalate (R03898, EC 4.2.1.35). Catalysed by 3-isopropylmalate/(R)-2-methylmalate dehydratase large subunit: leuC; 3-isopropylmalate/(R)-2-methylmalate dehydratase small subunit: leuD.
(4) D-erythro-3-Methylmalate <=> 2-Oxobutanoate. 2-Oxobutanoate + CO2 + NADH + H+ <=> D-erythro-3-Methylmalate + NAD+ (R00994, EC 1.1.1.85). Catalysed by 3-isopropylmalate dehydrogenase: leuB.

## Guanine ribonucleotide degradation, GMP => Urate (module M00959, partly present)
(1) GMP <=> Guanosine. GMP + H2O <=> Guanosine + Orthophosphate (R01227, EC 3.1.3.5). Catalysed by 5'/3'-nucleotidase: surE; 5'-nucleotidase / UDP-sugar diphosphatase: ACK8CO_17920.
(2) Guanosine <=> Guanine. Guanosine + Orthophosphate <=> Guanine + alpha-D-Ribose 1-phosphate (R02147, EC 2.4.2.1). Catalysed by purine-nucleoside phosphorylase: deoD; purine-nucleoside/S-methyl-5'-thioadenosine phosphorylase / adenosine deaminase: pgeF.
(3) Guanine <=> Xanthine. Reaction R01676. No gene is listed for this step.
(4) Xanthine <=> Urate. Reaction R02103 (xdhA, xdhB), as in step 7 of module M00958.

## Ectoine degradation, ectoine => aspartate (module M00919, partly present)
(1) Ectoine <=> N(alpha)-Acetyl-L-2,4-diaminobutyrate. Ectoine + H2O <=> N(alpha)-Acetyl-L-2,4-diaminobutyrate (R09800, EC 3.5.4.44). Catalysed by ectoine hydrolase: ACK8CO_00175.
(2) N(alpha)-Acetyl-L-2,4-diaminobutyrate <=> L-2,4-Diaminobutanoate. Reaction R09801. No gene is listed for this step.
(3) L-2,4-Diaminobutanoate <=> L-Aspartate 4-semialdehyde. Reaction R06977 (ectB, ACK8CO_00180), as in step 3 of module M00033.
(4) L-Aspartate 4-semialdehyde <=> L-Aspartate. L-Aspartate 4-semialdehyde + NAD+ + H2O <=> L-Aspartate + NADH + H+ (R09805, EC 1.2.1.-). Catalysed by aspartate-semialdehyde dehydrogenase: ACK8CO_10010.

## Thiamine biosynthesis, archaea, AIR (+ NAD+) => TMP/TPP (module M00896, partly present)
(1) Glycine + NAD+ <=> ADP-5-ethyl-4-methylthiazole-2-carboxylate. Reaction R12026. No gene is listed for this step.
(2) ADP-5-ethyl-4-methylthiazole-2-carboxylate <=> 2-(2-Carboxy-4-methylthiazol-5-yl)ethyl phosphate. Reaction R10711. No gene is listed for this step.
(3) New starting compound: Aminoimidazole ribotide <=> 4-Amino-2-methyl-5-(phosphooxymethyl)pyrimidine. Aminoimidazole ribotide + S-Adenosyl-L-methionine <=> 4-Amino-2-methyl-5-(phosphooxymethyl)pyrimidine + 5'-Deoxyadenosine + L-Methionine + Formate + CO (R03472, EC 4.1.99.17). Catalysed by phosphomethylpyrimidine synthase: thiC (ACK8CO_13240).
(4) 4-Amino-2-methyl-5-(phosphooxymethyl)pyrimidine <=> 4-Amino-5-hydroxymethyl-2-methylpyrimidine diphosphate. Reaction R04509 (thiD), as in step 3 of module M00899.
(5) 4-Amino-5-hydroxymethyl-2-methylpyrimidine diphosphate + 2-(2-Carboxy-4-methylthiazol-5-yl)ethyl phosphate <=> Thiamin monophosphate. 4-Amino-5-hydroxymethyl-2-methylpyrimidine diphosphate + 2-(2-Carboxy-4-methylthiazol-5-yl)ethyl phosphate <=> Thiamin monophosphate + Diphosphate + CO2 (R10712, EC 2.5.1.3). Catalysed by thiamine-phosphate pyrophosphorylase: thiE, ACK8CO_02595.
(6) Thiamin monophosphate <=> Thiamin diphosphate. Reaction R00617. No gene is listed for this step.

## UDP-MurNAc biosynthesis, anhMurNAc => UDP-MurNAc (module M00996, partly present)
(1) 1,6-Anhydro-N-acetyl-beta-muramate <=> N-Acetylmuramic acid 6-phosphate. ATP + 1,6-Anhydro-N-acetyl-beta-muramate + H2O <=> ADP + N-Acetylmuramic acid 6-phosphate (R12755, EC 2.7.1.170). Catalysed by anhydro-N-acetylmuramic acid kinase: ACK8CO_17110.
(2) N-Acetylmuramic acid 6-phosphate <=> N-Acetylmuramate. Reaction R11785. No gene is listed for this step.
(3) N-Acetylmuramate <=> N-Acetylmuramic acid alpha-1-phosphate. N-Acetylmuramate + ATP <=> N-Acetylmuramic acid alpha-1-phosphate + ADP (R11024, EC 2.7.1.221). Catalysed by N-acetylmuramate 1-kinase: ACK8CO_09490.
(4) N-Acetylmuramic acid alpha-1-phosphate <=> UDP-N-acetylmuramate. N-Acetylmuramic acid alpha-1-phosphate + UTP <=> UDP-N-acetylmuramate + Diphosphate (R11025, EC 2.7.7.99). Catalysed by N-acetyl-alpha-D-muramate 1-phosphate uridylyltransferase: ACK8CO_09485.

## Methionine degradation (module M00035, partly present)
(1) L-Methionine <=> S-Adenosyl-L-methionine. Orthophosphate + Diphosphate + S-Adenosyl-L-methionine <=> ATP + L-Methionine + H2O (R00177, EC 2.5.1.6). Catalysed by S-adenosylmethionine synthetase: metK (ACK8CO_13435), metK (ACK8CO_15210).
(2) S-Adenosyl-L-methionine <=> S-Adenosyl-L-homocysteine. Reaction R04858. No gene is listed for this step.
(3) S-Adenosyl-L-homocysteine <=> L-Homocysteine. S-Adenosyl-L-homocysteine + H2O <=> Adenosine + L-Homocysteine (R00192, EC 3.13.2.1). Catalysed by adenosylhomocysteinase: ahcY (ACK8CO_09535).
(4) L-Serine + L-Homocysteine <=> L-Cystathionine. Reaction R01290. No gene is listed for this step.

## Galactose degradation, Leloir pathway, galactose => alpha-D-glucose-1P (module M00632, partly present)
(1) D-Galactose <=> alpha-D-Galactose (R10619, EC 5.1.3.3). Catalysed by aldose 1-epimerase: ACK8CO_02740.
(2) alpha-D-Galactose <=> alpha-D-Galactose 1-phosphate. Reaction R01092. No gene is listed for this step.
(3) alpha-D-Galactose 1-phosphate + UDP-glucose <=> UDP-alpha-D-galactose + D-Glucose 1-phosphate. Reaction R00955. No gene is listed for this step.
(4) UDP-alpha-D-galactose <=> UDP-glucose. UDP-glucose <=> UDP-alpha-D-galactose (R00291, EC 5.1.3.2). Catalysed by UDP-glucose 4-epimerase: galE (ACK8CO_09120).

## Glycogen degradation, glycogen => glucose-6P (module M00855, partly present)
(1) Starch <=> D-Glucose 1-phosphate. Starch + Orthophosphate <=> Amylose + D-Glucose 1-phosphate (R02111, EC 2.4.1.1). Catalysed by glycogen phosphorylase: ACK8CO_00755; 4-alpha-glucanotransferase: malQ (ACK8CO_00730).
(2) D-Glucose 1-phosphate <=> D-Glucose 6-phosphate (R08639, EC 5.4.2.2). Catalysed by phosphoglucomutase: ACK8CO_14055.

## Dimethylsulfoniopropionate (DMSP) degradation, demethylation pathway, DMSP => methanethiol (module M00990, partly present)
(1) S,S-Dimethyl-beta-propiothetin <=> 3-(Methylthio)propanoate. Reaction R10333. No gene is listed for this step.
(2) 3-(Methylthio)propanoate <=> 3-(Methylthio)propanoyl-CoA. ATP + 3-(Methylthio)propanoate + CoA <=> AMP + Diphosphate + 3-(Methylthio)propanoyl-CoA (R10820, EC 6.2.1.44). Catalysed by 3-(methylthio)propionyl---CoA ligase: ACK8CO_16090.
(3) 3-(Methylthio)propanoyl-CoA <=> 3-(Methylthio)acryloyl-CoA. 3-(Methylthio)propanoyl-CoA + Acceptor <=> 3-(Methylthio)acryloyl-CoA + Reduced acceptor (R11130, EC 1.3.99.41). Catalysed by 3-(methylsulfanyl)propanoyl-CoA dehydrogenase: ACK8CO_16115, ACK8CO_16575.
(4) 3-(Methylthio)acryloyl-CoA <=> Methanethiol + Acetaldehyde. Reaction R10936. No gene is listed for this step.

## GDP-D-Rha biosynthesis, GDP-Man => GDP-D-Rha (module M01018, partly present)
(1) GDP-mannose <=> GDP-4-dehydro-6-deoxy-D-mannose. Reaction R00888. No gene is listed for this step.
(2) GDP-4-dehydro-6-deoxy-D-mannose <=> GDP-6-deoxy-D-mannose. GDP-6-deoxy-D-mannose + NAD+ <=> GDP-4-dehydro-6-deoxy-D-mannose + NADH + H+ (R03397, EC 1.1.1.281). Catalysed by GDP-4-dehydro-6-deoxy-D-mannose reductase: ACK8CO_07620. Alternatively: GDP-6-deoxy-D-mannose + NADP+ <=> GDP-4-dehydro-6-deoxy-D-mannose + NADPH + H+ (R03399, EC 1.1.1.281). Catalysed by GDP-4-dehydro-6-deoxy-D-mannose reductase: ACK8CO_07620.

## GDP-6-deoxy-Tal biosynthesis, GDP-Man => GDP-6-deoxy-Tal (module M01019, partly present)
(1) GDP-mannose <=> GDP-4-dehydro-6-deoxy-D-mannose. Reaction R00888. No gene is listed for this step.
(2) GDP-4-dehydro-6-deoxy-D-mannose <=> GDP-6-deoxy-D-talose. GDP-6-deoxy-D-talose + NAD+ <=> GDP-4-dehydro-6-deoxy-D-mannose + NADH + H+ (R03396, EC 1.1.1.135). Catalysed by GDP-6-deoxy-D-talose 4-dehydrogenase: ACK8CO_07625. Alternatively: GDP-6-deoxy-D-talose + NADP+ <=> GDP-4-dehydro-6-deoxy-D-mannose + NADPH + H+ (R03398, EC 1.1.1.135). Catalysed by GDP-6-deoxy-D-talose 4-dehydrogenase: ACK8CO_07625.

## Further reactions
* Catechol <=> 2-Hydroxymuconate semialdehyde. Catechol + Oxygen <=> 2-Hydroxymuconate semialdehyde (R00816, EC 1.13.11.2). Catalysed by catechol 2,3-dioxygenase: ACK8CO_04975.
* 4-Methylcatechol <=> 2-Hydroxy-5-methyl-cis,cis-muconic semialdehyde. 4-Methylcatechol + Oxygen <=> 2-Hydroxy-5-methyl-cis,cis-muconic semialdehyde (R05295, EC 1.13.11.2). Catalysed by catechol 2,3-dioxygenase: ACK8CO_04975.
* Propanal <=> Propanoyl-CoA. Propanal + NAD+ + CoA <=> Propanoyl-CoA + NADH + H+ (R09097, EC 1.2.1.87). Catalysed by propionaldehyde dehydrogenase: ACK8CO_13450.
* Pyruvate <=> Oxaloacetate. ATP + Pyruvate + HCO3- <=> ADP + Orthophosphate + Oxaloacetate (R00344, EC 6.4.1.1). Catalysed by pyruvate carboxylase: ACK8CO_15865.
* 2-Oxoglutarate + Acetyl-CoA <=> (R)-2-Hydroxybutane-1,2,4-tricarboxylate. Acetyl-CoA + H2O + 2-Oxoglutarate <=> (R)-2-Hydroxybutane-1,2,4-tricarboxylate + CoA (R00271, EC 2.3.3.14). Catalysed by homocitrate synthase NifV: nifV (ACK8CO_03045).
* 2-Oxoglutarate <=> L-Glutamate. L-Glutamate + NADP+ + H2O <=> 2-Oxoglutarate + Ammonia + NADPH + H+ (R00248, EC 1.4.1.13). Catalysed by glutamate synthase (NADPH) large chain: gltB (ACK8CO_09055); glutamate synthase (NADPH) small chain: ACK8CO_09065.
* 5'-Methylthioadenosine <=> S-Methyl-5-thio-D-ribose 1-phosphate. 5'-Methylthioadenosine + Orthophosphate <=> Adenine + S-Methyl-5-thio-D-ribose 1-phosphate (R01402, EC 2.4.2.28). Catalysed by 5'-methylthioadenosine phosphorylase: ACK8CO_01135; purine-nucleoside/S-methyl-5'-thioadenosine phosphorylase / adenosine deaminase: pgeF.
* S-Methyl-5-thio-D-ribose 1-phosphate <=> S-Methyl-5-thio-D-ribulose 1-phosphate (R04420, EC 5.3.1.23). Catalysed by methylthioribose-1-phosphate isomerase: mtnA (ACK8CO_00660).
* 5-Oxopentanoate <=> Glutarate. 5-Oxopentanoate + NAD+ + H2O <=> Glutarate + NADH + H+ (R02401, EC 1.2.1.20). Catalysed by succinate-semialdehyde dehydrogenase / glutarate-semialdehyde dehydrogenase: ACK8CO_11150, ACK8CO_14655.
* Glutarate <=> Glutaryl-CoA. Glutarate + Succinyl-CoA <=> Glutaryl-CoA + Succinate (R13035, EC 2.8.3.-). Catalysed by glutaryl-CoA transferase: ACK8CO_07860.
* Glutaryl-CoA <=> Crotonoyl-CoA. Glutaryl-CoA + Electron-transferring flavoprotein <=> Crotonoyl-CoA + Reduced electron-transferring flavoprotein + CO2 (R02488, EC 1.3.8.6). Catalysed by glutaryl-CoA dehydrogenase: ACK8CO_18735.
* Chorismate <=> Isochorismate (R01717, EC 5.4.4.2). Catalysed by isochorismate synthase: ACK8CO_11520.
* L-2-Aminoadipate 6-semialdehyde <=> L-2-Aminoadipate (R13037). Catalysed by L-aminoadipate-semialdehyde dehydrogenase: ACK8CO_07740.
* D-Ribulose 1,5-bisphosphate <=> 2-Phosphoglycolate + 3-Phospho-D-glycerate. D-Ribulose 1,5-bisphosphate + Oxygen <=> 3-Phospho-D-glycerate + 2-Phosphoglycolate (R03140, EC 4.1.1.39). Catalysed by ribulose-bisphosphate carboxylase large chain: ACK8CO_03200, ACK8CO_05960; ribulose-bisphosphate carboxylase small chain: ACK8CO_05965.
* 2-Phosphoglycolate <=> Glycolate. 2-Phosphoglycolate + H2O <=> Glycolate + Orthophosphate (R01334, EC 3.1.3.18). Catalysed by phosphoglycolate phosphatase: gph (ACK8CO_03220), ACK8CO_12475, ACK8CO_16320, ACK8CO_17575.
* Glycolate + Oxygen <=> Glyoxylate + Hydrogen peroxide (R00475, EC 1.1.3.15). Catalysed by glycolate dehydrogenase FAD-linked subunit: ACK8CO_14620; glycolate dehydrogenase FAD-binding subunit: ACK8CO_14625; glycolate dehydrogenase iron-sulfur subunit: glcF (ACK8CO_14630).
* Hydroxypyruvate <=> D-Glycerate. D-Glycerate + NADP+ <=> Hydroxypyruvate + NADPH + H+ (R01392, EC 1.1.1.79, 1.1.1.81). Catalysed by glyoxylate/hydroxypyruvate reductase: ACK8CO_05815.
* D-Ribulose 1-phosphate <=> Glycerone phosphate. D-Ribulose 1-phosphate <=> Glycerone phosphate + Glycolaldehyde (R12696, EC 4.1.2.17). Catalysed by L-fuculose-phosphate aldolase: ACK8CO_07125.
* Demethylmenaquinol <=> Menaquinol. Demethylmenaquinol + S-Adenosyl-L-methionine <=> Menaquinol + S-Adenosyl-L-homocysteine (R09736, EC 2.1.1.163). Catalysed by demethylmenaquinone methyltransferase / 2-methoxy-6-polyprenyl-1,4-benzoquinol methylase: ubiE.
* 2-Polyprenyl-6-methoxyphenol <=> 2-Methoxy-6-all-trans-polyprenyl-1,4-benzoquinol. 2-Polyprenyl-6-methoxyphenol + Oxygen <=> 2-Methoxy-6-all-trans-polyprenyl-1,4-benzoquinol + H2O (R12658, EC 1.14.13.-). Catalysed by 2-octaprenyl-6-methoxyphenol hydroxylase: ACK8CO_07180, ACK8CO_14880.
* trans-Cinnamate <=> cis-3-(3-Carboxyethenyl)-3,5-cyclohexadiene-1,2-diol. trans-Cinnamate + Oxygen + NADH + H+ <=> cis-3-(3-Carboxyethenyl)-3,5-cyclohexadiene-1,2-diol + NAD+ (R06783, EC 1.14.12.19). Catalysed by 3-phenylpropionate/trans-cinnamate dioxygenase ferredoxin reductase component: ACK8CO_08690.
* trans-3-Hydroxycinnamate <=> trans-2,3-Dihydroxycinnamate. trans-3-Hydroxycinnamate + Oxygen + NADH + H+ <=> trans-2,3-Dihydroxycinnamate + H2O + NAD+ (R06787, EC 1.14.13.127). Catalysed by 3-(3-hydroxy-phenyl)propionate hydroxylase: ACK8CO_10235.
* 2-(1,2-Epoxy-1,2-dihydrophenyl)acetyl-CoA <=> 2-Oxepin-2(3H)-ylideneacetyl-CoA (R09837, EC 5.3.3.18). Catalysed by 2-(1,2-epoxy-1,2-dihydrophenyl)acetyl-CoA isomerase: ACK8CO_02115.
* 3-Oxo-5,6-dehydrosuberyl-CoA <=> 5-Carboxy-2-pentenoyl-CoA. 3-Oxo-5,6-dehydrosuberyl-CoA + CoA <=> 5-Carboxy-2-pentenoyl-CoA + Acetyl-CoA (R09839, EC 2.3.1.223). Catalysed by 2-(1,2-epoxy-1,2-dihydrophenyl)acetyl-CoA isomerase: ACK8CO_02115.
* 5-Carboxy-2-pentenoyl-CoA <=> (3S)-3-Hydroxyadipyl-CoA. 5-Carboxy-2-pentenoyl-CoA + H2O <=> (3S)-3-Hydroxyadipyl-CoA (R06942, EC 4.2.1.17). Catalysed by 3-hydroxyacyl-CoA dehydrogenase / enoyl-CoA hydratase / 3-hydroxybutyryl-CoA epimerase: ACK8CO_16100.
* (3S)-3-Hydroxyadipyl-CoA <=> 3-Oxoadipyl-CoA. (3S)-3-Hydroxyadipyl-CoA + NAD+ <=> 3-Oxoadipyl-CoA + NADH + H+ (R06941, EC 1.1.1.157, 1.1.1.35). Catalysed by 3-hydroxybutyryl-CoA dehydrogenase: ACK8CO_12200; 3-hydroxyacyl-CoA dehydrogenase / enoyl-CoA hydratase / 3-hydroxybutyryl-CoA epimerase: ACK8CO_16100.
* Coproporphyrin III <=> Fe-coproporphyrin III. Fe-coproporphyrin III + 2 H+ <=> Coproporphyrin III + Fe2+ (R11329, EC 4.99.1.9). Catalysed by protoporphyrin/coproporphyrin ferrochelatase: hemH.
* 3-Hydroxy-L-kynurenine <=> 3-Hydroxyanthranilate. 3-Hydroxy-L-kynurenine + H2O <=> 3-Hydroxyanthranilate + L-Alanine (R02668, EC 3.7.1.3). Catalysed by kynureninase: kynU (ACK8CO_03265).
* Nicotinate D-ribonucleotide <=> Deamino-NAD+. ATP + Nicotinate D-ribonucleotide <=> Diphosphate + Deamino-NAD+ (R03005, EC 2.7.7.18). Catalysed by nicotinate-nucleotide adenylyltransferase: ACK8CO_03720.
* Deamino-NAD+ <=> NAD+. ATP + Deamino-NAD+ + Ammonia <=> AMP + Diphosphate + NAD+ (R00189, EC 6.3.1.5). Catalysed by NAD+ synthase: ACK8CO_15550.
* Glycine <=> Iminoglycine. Glycine + Oxygen <=> Iminoglycine + Hydrogen peroxide (R07463, EC 1.4.3.19). Catalysed by glycine oxidase: ACK8CO_08590.
* Oxaloacetate <=> Phosphoenolpyruvate. ATP + Oxaloacetate <=> ADP + Phosphoenolpyruvate + CO2 (R00341, EC 4.1.1.49). Catalysed by phosphoenolpyruvate carboxykinase (ATP): ACK8CO_12160.
* Oxaloacetate <=> L-Aspartate. L-Aspartate + 2-Oxoglutarate <=> Oxaloacetate + L-Glutamate (R00355, EC 2.6.1.1). Catalysed by aspartate aminotransferase: ACK8CO_11070, ACK8CO_18335.
* Glycine <=> 5-Aminolevulinate. Succinyl-CoA + Glycine <=> 5-Aminolevulinate + CoA + CO2 (R00830, EC 2.3.1.37). Catalysed by 5-aminolevulinate synthase: hemA (ACK8CO_04155).
* Sirohydrochlorin <=> Siroheme. Siroheme + 2 H+ <=> Fe2+ + Sirohydrochlorin (R02864, EC 4.99.1.4). Catalysed by uroporphyrin-III C-methyltransferase / precorrin-2 dehydrogenase / sirohydrochlorin ferrochelatase: cysG.
* N-Acetyl-L-citrulline <=> L-Citrulline. N-Acetyl-L-citrulline + H2O <=> Acetate + L-Citrulline (R09107, EC 3.5.1.16). Catalysed by acetylornithine deacetylase: argE.
* Anthraniloyl-CoA <=> 2-Methylquinolin-4-ol. Anthraniloyl-CoA + 2 Malonyl-CoA <=> 2-Methylquinolin-4-ol + 3 CO2 + 3 CoA (R12049, EC 2.3.1.-). Catalysed by acyl carrier protein: ACK8CO_00470, ACK8CO_18155.
* Indoleglycerol phosphate <=> Indole. Indoleglycerol phosphate <=> Indole + D-Glyceraldehyde 3-phosphate (R02340, EC 4.2.1.20). Catalysed by tryptophan synthase alpha chain: trpA; tryptophan synthase beta chain: trpB.
* Nitrogen <=> Ammonia. 16 ATP + Nitrogen + 8 Reduced ferredoxin + 8 H+ + 16 H2O <=> 16 Orthophosphate + 16 ADP + 8 Oxidized ferredoxin + 2 Ammonia + Hydrogen (R05185, EC 1.18.6.1). Catalysed by nitrogenase delta subunit: anfG (ACK8CO_11795); nitrogenase molybdenum-iron protein alpha chain: nifD (ACK8CO_02840), anfD (ACK8CO_11790); nitrogenase iron protein NifH: nifH (ACK8CO_02835), nifH (ACK8CO_11785); nitrogenase molybdenum-iron protein beta chain: nifK (ACK8CO_02845), anfK (ACK8CO_11800).
* Acetate <=> Acetyl phosphate. ATP + Acetate <=> ADP + Acetyl phosphate (R00315, EC 2.7.2.1). Catalysed by acetate kinase: ACK8CO_13515, ACK8CO_16955.
* Acetate <=> Acetyl-CoA. ATP + Acetate + CoA <=> AMP + Diphosphate + Acetyl-CoA (R00235, EC 6.2.1.1). Catalysed by acetyl-CoA synthetase: acs (ACK8CO_04325), acs (ACK8CO_07370), ACK8CO_10905.
* 5,10-Methylenetetrahydrofolate <=> 5-Methyltetrahydrofolate. 5-Methyltetrahydrofolate + NAD+ <=> 5,10-Methylenetetrahydrofolate + NADH + H+ (R07168, EC 1.5.1.54). Catalysed by methylenetetrahydrofolate reductase (NADH): ACK8CO_02425, ACK8CO_18415.
* 2-Dehydro-3-deoxy-D-galactonate <=> 2-Dehydro-3-deoxy-6-phospho-D-galactonate. ATP + 2-Dehydro-3-deoxy-D-galactonate <=> ADP + 2-Dehydro-3-deoxy-6-phospho-D-galactonate (R03387, EC 2.7.1.58). Catalysed by 2-dehydro-3-deoxygalactonokinase: ACK8CO_02745.
* Thiamin monophosphate <=> Thiamine. Thiamin monophosphate + H2O <=> Thiamine + Orthophosphate (R02135, EC 3.1.3.1). Catalysed by alkaline phosphatase: ACK8CO_02365.
* Thiamine <=> Thiamin diphosphate. ATP + Thiamine <=> AMP + Thiamin diphosphate (R00619, EC 2.7.6.2). Catalysed by thiamine pyrophosphokinase: ACK8CO_12940.
* 2-trans,6-trans-Farnesal <=> Farnesoic acid. 2-trans,6-trans-Farnesal + NAD+ + H2O <=> Farnesoic acid + NADH + H+ (R08146, EC 1.2.1.3). Catalysed by aldehyde dehydrogenase (NAD+): ACK8CO_14675, ACK8CO_14730.
* (S)-Malate <=> Glyoxylate. (S)-Malate + CoA <=> Acetyl-CoA + H2O + Glyoxylate (R00472, EC 2.3.3.9). Catalysed by malate synthase: ACK8CO_05235.
* 5-Hydroxyisourate <=> 5-Hydroxy-2-oxo-4-ureido-2,5-dihydro-1H-imidazole-5-carboxylate. 5-Hydroxyisourate + H2O <=> 5-Hydroxy-2-oxo-4-ureido-2,5-dihydro-1H-imidazole-5-carboxylate (R06601, EC 3.5.2.17). Catalysed by 5-hydroxyisourate hydrolase: uraH (ACK8CO_01580).
* (S)-Allantoin <=> Allantoate. (S)-Allantoin + H2O <=> Allantoate (R02425, EC 3.5.2.5). Catalysed by allantoinase: puuE (ACK8CO_01575).
* Starch <=> Maltodextrin. Starch + n H2O <=> (n+1) Maltodextrin (R11261, EC 3.2.1.68). Catalysed by isoamylase: glgX (ACK8CO_00735).
* L-Threonine <=> 2-Oxobutanoate. L-Threonine <=> 2-Oxobutanoate + Ammonia (R00996, EC 4.3.1.19). Catalysed by threonine dehydratase: ACK8CO_00980, ilvA, ACK8CO_15140.
* L-Serine <=> O-Acetyl-L-serine. L-Serine + Acetyl-CoA <=> O-Acetyl-L-serine + CoA (R00586, EC 2.3.1.30). Catalysed by serine O-acetyltransferase: cysE (ACK8CO_17065).
* Ammonia <=> L-Glutamine. ATP + L-Glutamate + Ammonia <=> ADP + Orthophosphate + L-Glutamine (R00253, EC 6.3.1.2). Catalysed by glutamine synthetase: glnA (ACK8CO_03970), ACK8CO_12860, ACK8CO_12870.
* (2R)-3-Sulfolactate <=> 3-Sulfopyruvate. (2R)-3-Sulfolactate + NAD+ <=> 3-Sulfopyruvate + NADH + H+ (R07136, EC 1.1.1.37). Catalysed by malate dehydrogenase: mdh.
* L-Tyrosine <=> 3-(4-Hydroxyphenyl)pyruvate. L-Tyrosine + 2-Oxoglutarate <=> 3-(4-Hydroxyphenyl)pyruvate + L-Glutamate (R00734, EC 2.6.1.1, 2.6.1.9). Catalysed by aspartate aminotransferase: ACK8CO_11070, ACK8CO_18335; histidinol-phosphate aminotransferase: hisC, ACK8CO_14405.
* L-Aspartate <=> Iminoaspartate. L-Aspartate + NAD+ <=> Iminoaspartate + NADH + H+ (R07410, EC 1.4.1.29). Catalysed by iminosuccinate reductase: bhcD (ACK8CO_13285).
* Propanoyl-CoA <=> Propenoyl-CoA. Electron-transferring flavoprotein + Propanoyl-CoA <=> Reduced electron-transferring flavoprotein + Propenoyl-CoA (R04432, EC 1.3.8.1). Catalysed by butyryl-CoA dehydrogenase: ACK8CO_10890.
* 3-Oxopropanoate <=> Acetyl-CoA. 3-Oxopropanoate + CoA + NAD+ <=> Acetyl-CoA + CO2 + NADH + H+ (R00705, EC 1.2.1.18, 1.2.1.27). Catalysed by malonate-semialdehyde dehydrogenase (acetylating) / methylmalonate-semialdehyde dehydrogenase: ACK8CO_02215.
* 3-Oxopropanoate <=> Acetyl-CoA. 3-Oxopropanoate + CoA + NADP+ <=> Acetyl-CoA + CO2 + NADPH + H+ (R00706, EC 1.2.1.18). Catalysed by malonate-semialdehyde dehydrogenase (acetylating) / methylmalonate-semialdehyde dehydrogenase: ACK8CO_02215.
* O-Phospho-L-homoserine <=> L-Threonine. O-Phospho-L-homoserine + H2O <=> L-Threonine + Orthophosphate (R01466, EC 4.2.3.1). Catalysed by threonine synthase: thrC (ACK8CO_01170).
* Reduced FMN <=> FMN. Reduced FMN + NAD+ <=> FMN + NADH + H+ (R05705, EC 1.5.1.42). Catalysed by sulfoquinovose monooxygenase component: ACK8CO_17455.
* Trimethylamine <=> 2-(Methylthio)ethanesulfonate. Trimethylamine + Coenzyme M <=> 2-(Methylthio)ethanesulfonate + Dimethylamine (R09124, EC 2.1.1.250). Catalysed by trimethylamine---corrinoid protein Co-methyltransferase: ACK8CO_18970.
* Acetoacetate <=> (R)-3-Hydroxybutanoate. (R)-3-Hydroxybutanoate + NAD+ <=> Acetoacetate + NADH + H+ (R01361, EC 1.1.1.30). Catalysed by 3-hydroxybutyrate dehydrogenase: ACK8CO_00355.
* 3-Aminopropanal <=> beta-Alanine. 3-Aminopropanal + NAD+ + H2O <=> beta-Alanine + NADH + H+ (R00904, EC 1.2.1.3). Catalysed by aldehyde dehydrogenase (NAD+): ACK8CO_14675, ACK8CO_14730.
* gamma-Carotene <=> 1'-Hydroxy-gamma-carotene. gamma-Carotene + H2O <=> 1'-Hydroxy-gamma-carotene (R07516, EC 4.2.1.131). Catalysed by carotenoid 1,2-hydratase: crtC.
* 1'-Hydroxy-1',2'-dihydro-beta,psi-caroten-4'-one <=> Thiothece-474. 1'-Hydroxy-1',2'-dihydro-beta,psi-caroten-4'-one + S-Adenosyl-L-methionine <=> Thiothece-474 + S-Adenosyl-L-homocysteine (R12753, EC 2.1.1.210). Catalysed by demethylspheroidene O-methyltransferase: ACK8CO_10165.
* 1D-myo-Inositol 3-phosphate <=> myo-Inositol. 1D-myo-Inositol 3-phosphate + H2O <=> myo-Inositol + Orthophosphate (R01187, EC 3.1.3.25). Catalysed by myo-inositol-1(or 4)-monophosphatase: ACK8CO_07840, ACK8CO_18425.
* N4-Acetylaminobutanal <=> 4-Acetamidobutanoate. N4-Acetylaminobutanal + NAD+ + H2O <=> 4-Acetamidobutanoate + NADH + H+ (R05050, EC 1.2.1.3). Catalysed by aldehyde dehydrogenase (NAD+): ACK8CO_14675, ACK8CO_14730.
* gamma-L-Glutamylputrescine <=> gamma-Glutamyl-gamma-aminobutyraldehyde. gamma-L-Glutamylputrescine + H2O + Oxygen <=> gamma-Glutamyl-gamma-aminobutyraldehyde + Ammonia + Hydrogen peroxide (R07415, EC 1.4.3.-). Catalysed by gamma-glutamylputrescine oxidase: ACK8CO_12855.
* L-Tyrosine <=> 3,4-Dihydroxy-L-phenylalanine. L-Tyrosine + Oxygen <=> 3,4-Dihydroxy-L-phenylalanine + H2O (R00731, EC 1.14.18.1). Catalysed by tyrosinase: ACK8CO_17625.
* 2-Oxo-2,3-dihydrofuran-5-acetate <=> 3-Oxoadipate. 2-Oxo-2,3-dihydrofuran-5-acetate + H2O <=> 3-Oxoadipate (R02991, EC 3.1.1.24). Catalysed by 3-oxoadipate enol-lactonase: pcaD (ACK8CO_15135).
* 1-Acyl-sn-glycerol 3-phosphate <=> Phosphatidate. Phosphatidate + CoA <=> 1-Acyl-sn-glycerol 3-phosphate + Acyl-CoA (R02241, EC 2.3.1.51). Catalysed by 1-acyl-sn-glycerol-3-phosphate acyltransferase: ACK8CO_16770.
* 2,5-Dioxopentanoate <=> 2-Oxoglutarate. 2,5-Dioxopentanoate + NADP+ + H2O <=> 2-Oxoglutarate + NADPH + H+ (R00264, EC 1.2.1.3). Catalysed by aldehyde dehydrogenase (NAD+): ACK8CO_14675, ACK8CO_14730.
* (S)-1-Pyrroline-5-carboxylate <=> L-Proline. L-Proline + NAD+ <=> (S)-1-Pyrroline-5-carboxylate + NADH + H+ (R01248, EC 1.5.1.2). Catalysed by pyrroline-5-carboxylate reductase: proC.
* D-glycero-alpha-D-manno-Heptose 7-phosphate <=> D-glycero-alpha-D-manno-Heptose 1,7-bisphosphate. D-glycero-alpha-D-manno-Heptose 7-phosphate + ATP <=> D-glycero-alpha-D-manno-Heptose 1,7-bisphosphate + ADP (R09770, EC 2.7.1.168). Catalysed by D-glycero-alpha-D-manno-heptose-7-phosphate kinase: ACK8CO_07585.
* Prephenate <=> 3-(4-Hydroxyphenyl)pyruvate. Prephenate + NAD+ <=> 3-(4-Hydroxyphenyl)pyruvate + CO2 + NADH + H+ (R01728, EC 1.3.1.12). Catalysed by cyclohexadieny/prephenate dehydrogenase: ACK8CO_13085.
* Succinate semialdehyde <=> Succinate. Succinate semialdehyde + NAD+ + H2O <=> Succinate + NADH + H+ (R00713, EC 1.2.1.16). Catalysed by succinate-semialdehyde dehydrogenase / glutarate-semialdehyde dehydrogenase: ACK8CO_11150, ACK8CO_14655.
* Succinate semialdehyde <=> Succinate. Succinate semialdehyde + NADP+ + H2O <=> Succinate + NADPH + H+ (R00714, EC 1.2.1.16, 1.2.1.79). Catalysed by succinate-semialdehyde dehydrogenase / glutarate-semialdehyde dehydrogenase: ACK8CO_11150, ACK8CO_14655.
* L-Arogenate <=> L-Tyrosine. L-Arogenate + NAD+ <=> L-Tyrosine + CO2 + NADH + H+ (R00732, EC 1.3.1.43). Catalysed by cyclohexadieny/prephenate dehydrogenase: ACK8CO_13085.
* alpha-D-Glucose 6-phosphate <=> D-Glucose 1-phosphate. D-Glucose 1-phosphate <=> alpha-D-Glucose 6-phosphate (R00959, EC 5.4.2.2). Catalysed by phosphoglucomutase: ACK8CO_14055.
